AGORA2 Escherichia coli P0304777 4: Starch and sucrose metabolism
Organism: Escherichia coli P0304777 4
20 reactions and 15 genes.

- Maltose + maltotriose -> D-glucose + Maltotetraose in the cytosol. Amylomaltase (maltotriose) (EC 2.4.1.25), encoded by ECP03047774_RS18290.
- Maltose + hydrogenphosphate <-> beta D-Glucose 1-phosphate + D-glucose in the cytosol. Maltose phosphorylase (EC 2.4.1.8), encoded by ECP03047774_RS07240 and ECP03047774_RS07240.
- hydrogenphosphate + Trehalose <-> beta D-Glucose 1-phosphate + D-glucose in the cytosol. alpha,alpha-Trehalose:orthophosphate beta-D-glucosyltransferase (EC 2.4.1.64), encoded by ECP03047774_RS07240 and ECP03047774_RS07240.
- Maltose + Maltotetraose -> D-glucose + maltopentaose in the cytosol. Amylomaltase (maltotetraose) (EC 2.4.1.25), encoded by ECP03047774_RS18290.
- Maltose + maltopentaose -> D-glucose + Maltohexaose in the cytosol. Amylomaltase (maltopentaose) (EC 2.4.1.25), encoded by ECP03047774_RS18290.
- Maltose + Maltohexaose -> D-glucose + maltoheptaose in the cytosol. Amylomaltase (maltohexaose) (EC 2.4.1.25), encoded by ECP03047774_RS18290.
- maltoheptaose + hydrogenphosphate <-> D-Glucose 1-phosphate + Maltohexaose in the cytosol. Maltodextrin phosphorylase (maltoheptaose) (EC 2.4.1.1), encoded by ECP03047774_RS18295.
- maltopentaose + hydrogenphosphate <-> D-Glucose 1-phosphate + Maltotetraose in the cytosol. Maltodextrin phosphorylase (maltopentaose) (EC 2.4.1.1), encoded by ECP03047774_RS18295.
- Maltohexaose + hydrogenphosphate <-> D-Glucose 1-phosphate + maltopentaose in the cytosol. Maltodextrin phosphorylase (maltohexaose) (EC 2.4.1.1), encoded by ECP03047774_RS18295.
- cellobiose + Water <-> 2 beta D-glucose in the cytosol. 1,4-beta-D-Glucan glucohydrolase, reversible (EC 3.2.1.21), encoded by ECP03047774_RS11495.
- ADP alpha-D-glucoside(2-) -> ADP + Glycogen + proton in the cytosol. glycogen synthase (ADPGlc) (EC 2.4.1.21), encoded by ECP03047774_RS18365.
- Glycogen + hydrogenphosphate -> D-Glucose 1-phosphate in the cytosol. glycogen phosphorylase, encoded by ECP03047774_RS18295 or ECP03047774_RS18360.
- Water + Maltose -> 2 D-glucose in the cytosol. Alpha-Glucosidase (EC 3.2.1.20), encoded by ECP03047774_RS01925.
- Water + Maltose 6-phosphate -> D-Glucose 6-phosphate + D-glucose in the cytosol. maltose-6-phosphate hydrolase (EC 3.2.1.122), encoded by ECP03047774_RS20035.
- D-Glucose 6-phosphate + UDPglucose -> proton + alpha,alpha-Trehalose 6-phosphate + UDP in the cytosol. alpha,alpha-trehalose-phosphate synthase (UDP-forming) (EC 2.4.1.15), encoded by ECP03047774_RS10145.
- Water + alpha,alpha-Trehalose 6-phosphate -> D-Glucose 6-phosphate + D-glucose in the cytosol. trehalose-6-phosphate hydrolase (EC 3.2.1.93), encoded by ECP03047774_RS23025.
- Water + alpha,alpha-Trehalose 6-phosphate -> hydrogenphosphate + Trehalose in the cytosol. trehalose-phosphatase (EC 3.1.3.12), encoded by ECP03047774_RS10150.
- Water + Trehalose -> 2 D-glucose in the cytosol. Alpha, Alpha-Trehalase (EC 3.2.1.28), encoded by ECP03047774_RS06520 or ECP03047774_RS18910.
- Acetyl-CoA + Maltose <-> Acetyl-maltose + Coenzyme A in the cytosol. maltose O-acetyltransferase (EC 2.3.1.79), encoded by ECP03047774_RS02210.
- Water + UDPglucose -> D-Glucose 1-phosphate + 2 proton + UMP in the cytosol. UDPglucose Pyrophosphohydrolase (EC 3.6.1.45, 3.6.1.8, 3.6.1.9), encoded by ECP03047774_RS02320.